A KEGG organism pathway
Organism: Phaeobacter sp. G2 (Prokaryotes > Bacteria > Alphaproteobacteria > Phaeobacter) (part 4 of 8)
The steps and any description are KEGG's general ones. This genome's genes are matched to them by orthology.

[Reaction sequence 57 (genes listed for only part of it)]
1) beta-D-Glucose 6-phosphate <=> D-Glucono-1,5-lactone 6-phosphate. Reaction R02736 (zwf), as in step 1 of reaction sequence 30. Alternatively: beta-D-Glucose 6-phosphate + NAD+ <=> D-Glucono-1,5-lactone 6-phosphate + NADH + H+ (R10907, EC 1.1.1.363). Catalysed by glucose-6-phosphate 1-dehydrogenase: zwf.
2) D-Glucono-1,5-lactone 6-phosphate <=> 6-Phospho-D-gluconate. Reaction R02035 (pgl), as in step 2 of reaction sequence 30.
3) 6-Phospho-D-gluconate <=> D-Ribulose 5-phosphate. Reaction R01528 or R10221. No gene is listed for this step.
4) D-Ribulose 5-phosphate <=> D-Xylulose 5-phosphate. Reaction R01529 (rpe), as in step 4 of reaction sequence 24.
5) From the product of step 3: D-Ribulose 5-phosphate <=> D-Ribose 5-phosphate. Reaction R01056 (rpiA, rpiB), as in step 5 of reaction sequence 24.
6) D-Ribose 5-phosphate + D-Xylulose 5-phosphate <=> Sedoheptulose 7-phosphate + D-Glyceraldehyde 3-phosphate. Reaction R01641 (N1037_05940, N1037_05945, tkt), as in step 3 of reaction sequence 24.
7) Sedoheptulose 7-phosphate + D-Glyceraldehyde 3-phosphate <=> D-Erythrose 4-phosphate + D-Fructose 6-phosphate. Reaction R08575 (fsa), as in step 2 of reaction sequence 24.
8) D-Erythrose 4-phosphate + D-Xylulose 5-phosphate <=> D-Fructose 6-phosphate + D-Glyceraldehyde 3-phosphate. Reaction R01067 (N1037_05940, N1037_05945, tkt), as in step 1 of reaction sequence 24.
9) D-Fructose 6-phosphate <=> alpha-D-Glucose 6-phosphate. alpha-D-Glucose 6-phosphate <=> D-Fructose 6-phosphate (R13199, EC 5.3.1.9). Catalysed by glucose-6-phosphate isomerase: pgi (N1037_17645).
10) alpha-D-Glucose 6-phosphate <=> beta-D-Glucose 6-phosphate (R02739, EC 5.3.1.9). Catalysed by glucose-6-phosphate isomerase: pgi.

[Reaction sequence 58 (genes listed for only part of it)]
1) UDP-N-acetyl-alpha-D-glucosamine <=> UDP-3-O-(3-hydroxytetradecanoyl)-N-acetylglucosamine. (3R)-3-Hydroxytetradecanoyl-[acyl-carrier protein] + UDP-N-acetyl-alpha-D-glucosamine <=> Acyl-carrier protein + UDP-3-O-(3-hydroxytetradecanoyl)-N-acetylglucosamine (R04567, EC 2.3.1.129). Catalysed by UDP-N-acetylglucosamine acyltransferase: lpxA (N1037_11115).
2) UDP-3-O-(3-hydroxytetradecanoyl)-N-acetylglucosamine <=> UDP-3-O-(3-hydroxytetradecanoyl)-D-glucosamine. UDP-3-O-(3-hydroxytetradecanoyl)-N-acetylglucosamine + H2O <=> UDP-3-O-(3-hydroxytetradecanoyl)-D-glucosamine + Acetate (R04587, EC 3.5.1.108). Catalysed by UDP-3-O-[3-hydroxymyristoyl] N-acetylglucosamine deacetylase: lpxC (N1037_09035).
3) UDP-3-O-(3-hydroxytetradecanoyl)-D-glucosamine <=> UDP-2,3-bis(3-hydroxytetradecanoyl)glucosamine. UDP-3-O-(3-hydroxytetradecanoyl)-D-glucosamine + (3R)-3-Hydroxytetradecanoyl-[acyl-carrier protein] <=> UDP-2,3-bis(3-hydroxytetradecanoyl)glucosamine + Acyl-carrier protein (R04550, EC 2.3.1.191). Catalysed by UDP-3-O-[3-hydroxymyristoyl] glucosamine N-acyltransferase: lpxD (N1037_12375).
4) UDP-2,3-bis(3-hydroxytetradecanoyl)glucosamine <=> Lipid X. UDP-2,3-bis(3-hydroxytetradecanoyl)glucosamine + H2O <=> UMP + Lipid X (R04549, EC 3.6.1.54). Catalysed by UDP-2,3-diacylglucosamine hydrolase: lpxI (N1037_11120).
5) UDP-2,3-bis(3-hydroxytetradecanoyl)glucosamine + Lipid X <=> Lipid A disaccharide. UDP-2,3-bis(3-hydroxytetradecanoyl)glucosamine + Lipid X <=> UDP + Lipid A disaccharide (R04606, EC 2.4.1.182). Catalysed by lipid-A-disaccharide synthase: lpxB (N1037_11125).
6) Lipid A disaccharide <=> 2,3,2'3'-Tetrakis(3-hydroxytetradecanoyl)-D-glucosaminyl-1,6-beta-D-glucosamine 1,4'-bisphosphate. ATP + Lipid A disaccharide <=> ADP + 2,3,2'3'-Tetrakis(3-hydroxytetradecanoyl)-D-glucosaminyl-1,6-beta-D-glucosamine 1,4'-bisphosphate (R04657, EC 2.7.1.130). Catalysed by tetraacyldisaccharide 4'-kinase: lpxK (N1037_01415).
7) 2,3,2'3'-Tetrakis(3-hydroxytetradecanoyl)-D-glucosaminyl-1,6-beta-D-glucosamine 1,4'-bisphosphate <=> 3-Deoxy-D-manno-octulosonyl-lipid IV(A). 2,3,2'3'-Tetrakis(3-hydroxytetradecanoyl)-D-glucosaminyl-1,6-beta-D-glucosamine 1,4'-bisphosphate + CMP-3-deoxy-D-manno-octulosonate <=> 3-Deoxy-D-manno-octulosonyl-lipid IV(A) + CMP (R04658, EC 2.4.99.12). Catalysed by 3-deoxy-D-manno-octulosonic-acid transferase: N1037_01420, N1037_09260.
8) 3-Deoxy-D-manno-octulosonyl-lipid IV(A) <=> KDO2-lipid IVA. 3-Deoxy-D-manno-octulosonyl-lipid IV(A) + CMP-3-deoxy-D-manno-octulosonate <=> KDO2-lipid IVA + CMP (R05074, EC 2.4.99.13). Catalysed by 3-deoxy-D-manno-octulosonic-acid transferase: N1037_01420, N1037_09260.
9) KDO2-lipid IVA <=> Lauroyl-KDO2-lipid IV(A). Dodecanoyl-[acyl-carrier protein] + KDO2-lipid IVA <=> Lauroyl-KDO2-lipid IV(A) + Acyl-carrier protein (R05146, EC 2.3.1.241). Catalysed by Kdo2-lipid IVA lauroyltransferase/acyltransferase: N1037_10865.
10) Lauroyl-KDO2-lipid IV(A) <=> KDO2-lipid A. Reaction R05075. No gene is listed for this step.

[Reaction sequence 59 (genes listed for only part of it)]
1) L-Glutamate <=> L-Glutamyl-tRNA(Glu). tRNA(Glu) + L-Glutamate + ATP <=> L-Glutamyl-tRNA(Glu) + Diphosphate + AMP (R05578, EC 6.1.1.17). Catalysed by glutamyl-tRNA synthetase: gltX (N1037_05430), gltX (N1037_12590).
2) L-Glutamyl-tRNA(Glu) <=> (S)-4-Amino-5-oxopentanoate. Reaction R04109. No gene is listed for this step.
3) (S)-4-Amino-5-oxopentanoate <=> 5-Aminolevulinate. Reaction R02272. No gene is listed for this step.
4) 5-Aminolevulinate <=> Porphobilinogen. 2 5-Aminolevulinate <=> Porphobilinogen + 2 H2O (R00036, EC 4.2.1.24). Catalysed by porphobilinogen synthase: hemB (N1037_11450).
5) Porphobilinogen <=> Hydroxymethylbilane. 4 Porphobilinogen + H2O <=> Hydroxymethylbilane + 4 Ammonia (R00084, EC 2.5.1.61). Catalysed by hydroxymethylbilane synthase: hemC (N1037_03825).
6) Hydroxymethylbilane <=> Uroporphyrinogen III. Hydroxymethylbilane <=> Uroporphyrinogen III + H2O (R03165, EC 4.2.1.75). Catalysed by uroporphyrinogen-III synthase: N1037_01060.
7) Uroporphyrinogen III <=> Coproporphyrinogen III. Uroporphyrinogen III <=> Coproporphyrinogen III + 4 CO2 (R03197, EC 4.1.1.37). Catalysed by uroporphyrinogen decarboxylase: hemE (N1037_03830).
8) Coproporphyrinogen III <=> Protoporphyrinogen IX. Coproporphyrinogen III + Oxygen <=> Protoporphyrinogen IX + 2 CO2 + 2 H2O (R03220, EC 1.3.3.3). Catalysed by coproporphyrinogen III oxidase: hemF (N1037_03810). Alternatively: Coproporphyrinogen III + 2 S-Adenosyl-L-methionine <=> Protoporphyrinogen IX + 2 CO2 + 2 L-Methionine + 2 5'-Deoxyadenosine (R06895, EC 1.3.98.3). Catalysed by oxygen-independent coproporphyrinogen III oxidase: N1037_03695, hemN (N1037_14930).
9) Protoporphyrinogen IX <=> Protoporphyrin. Protoporphyrinogen IX + 3 Acceptor <=> Protoporphyrin + 3 Reduced acceptor (R12605, EC 1.3.99.-). Catalysed by protoporphyrinogen IX oxidase: N1037_00870.
10) Protoporphyrin <=> Heme. Protoporphyrin + Fe2+ <=> Heme + 2 H+ (R00310, EC 4.98.1.1). Catalysed by protoporphyrin/coproporphyrin ferrochelatase: hemH (N1037_00670).

[Reaction sequence 60 (genes listed for only part of it)]
1) Cob(II)yrinate a,c diamide <=> Adenosyl cobyrinate a,c diamide. 2 ATP + 2 Cob(II)yrinate a,c diamide + [Reduced NADPH---hemoprotein reductase] <=> 2 Triphosphate + 2 Adenosyl cobyrinate a,c diamide + [Oxidized NADPH---hemoprotein reductase] (R12184, EC 2.5.1.17). Catalysed by cob(I)alamin adenosyltransferase: N1037_03150; cob(I)alamin adenosyltransferase: cobO (N1037_22235).
2) Adenosyl cobyrinate a,c diamide <=> Adenosyl cobyrinate hexaamide. Adenosyl cobyrinate a,c diamide + 4 L-Glutamine + 4 ATP + 4 H2O <=> Adenosyl cobyrinate hexaamide + 4 L-Glutamate + 4 Orthophosphate + 4 ADP (R05225, EC 6.3.5.10). Catalysed by adenosylcobyric acid synthase: N1037_15915.
3) Adenosyl cobyrinate hexaamide <=> Adenosyl cobinamide. ATP + Adenosyl cobyrinate hexaamide + (R)-1-Aminopropan-2-ol <=> ADP + Orthophosphate + Adenosyl cobinamide (R07302, EC 6.3.1.10). Catalysed by cobalamin biosynthesis protein CobC: cobD (N1037_02910); adenosylcobinamide-phosphate synthase: cbiB (N1037_02905).
4) Adenosyl cobinamide <=> Adenosyl cobinamide phosphate. Adenosyl cobinamide + ATP <=> Adenosyl cobinamide phosphate + ADP (R05221, EC 2.7.1.156). Catalysed by adenosylcobinamide kinase / adenosylcobinamide-phosphate guanylyltransferase: cobU (N1037_05325). Alternatively: Adenosyl cobinamide + GTP <=> Adenosyl cobinamide phosphate + GDP (R06558, EC 2.7.1.156). Catalysed by adenosylcobinamide kinase / adenosylcobinamide-phosphate guanylyltransferase: cobU.
  Alternative to steps 3-4: Adenosyl cobyrinate hexaamide <=> Adenosyl cobinamide phosphate. Adenosyl cobyrinate hexaamide + D-1-Aminopropan-2-ol O-phosphate + ATP <=> Adenosyl cobinamide phosphate + ADP + Orthophosphate (R06529, EC 6.3.1.10). Catalysed by cobalamin biosynthesis protein CobC: cobD; adenosylcobinamide-phosphate synthase: cbiB.
5) Adenosyl cobinamide phosphate <=> Adenosine-GDP-cobinamide. Adenosyl cobinamide phosphate + GTP <=> Adenosine-GDP-cobinamide + Diphosphate (R05222, EC 2.7.7.62). Catalysed by adenosylcobinamide kinase / adenosylcobinamide-phosphate guanylyltransferase: cobU.
6) New starting compound: Dimethylbenzimidazole <=> N1-(5-Phospho-alpha-D-ribosyl)-5,6-dimethylbenzimidazole. Nicotinate D-ribonucleotide + Dimethylbenzimidazole <=> Nicotinate + N1-(5-Phospho-alpha-D-ribosyl)-5,6-dimethylbenzimidazole + H+ (R04148, EC 2.4.2.21). Catalysed by nicotinate-nucleotide--dimethylbenzimidazole phosphoribosyltransferase: cobT (N1037_08325).
7) N1-(5-Phospho-alpha-D-ribosyl)-5,6-dimethylbenzimidazole <=> alpha-Ribazole. Reaction R04594. No gene is listed for this step.
8) Adenosine-GDP-cobinamide + alpha-Ribazole <=> Cobamide coenzyme. Cobamide coenzyme + GMP <=> Adenosine-GDP-cobinamide + alpha-Ribazole (R05223, EC 2.7.8.26). Catalysed by adenosylcobinamide-GDP ribazoletransferase: cobS (N1037_08320).

[Reaction sequence 61]
1) Phenylacetic acid <=> Phenylacetyl-CoA. ATP + Phenylacetic acid + CoA <=> AMP + Diphosphate + Phenylacetyl-CoA (R02539, EC 6.2.1.30). Catalysed by phenylacetate-CoA ligase: paaF (N1037_05250), N1037_20230.
2) Phenylacetyl-CoA <=> 2-(1,2-Epoxy-1,2-dihydrophenyl)acetyl-CoA. Phenylacetyl-CoA + Oxygen + NADPH + H+ <=> 2-(1,2-Epoxy-1,2-dihydrophenyl)acetyl-CoA + H2O + NADP+ (R09838, EC 1.14.13.149). Catalysed by ring-1,2-phenylacetyl-CoA epoxidase subunit PaaA: paaA (N1037_04585); ring-1,2-phenylacetyl-CoA epoxidase subunit PaaB: paaB (N1037_04575); ring-1,2-phenylacetyl-CoA epoxidase subunit PaaC: paaC (N1037_04570); ring-1,2-phenylacetyl-CoA epoxidase subunit PaaD: paaJ (N1037_04565); ring-1,2-phenylacetyl-CoA epoxidase subunit PaaE: N1037_04560.
3) 2-(1,2-Epoxy-1,2-dihydrophenyl)acetyl-CoA <=> 2-Oxepin-2(3H)-ylideneacetyl-CoA (R09837, EC 5.3.3.18). Catalysed by 2-(1,2-epoxy-1,2-dihydrophenyl)acetyl-CoA isomerase: paaG (N1037_05240), N1037_12610, N1037_20405.
4) 2-Oxepin-2(3H)-ylideneacetyl-CoA <=> 3-Oxo-5,6-dehydrosuberyl-CoA semialdehyde. 2-Oxepin-2(3H)-ylideneacetyl-CoA + H2O <=> 3-Oxo-5,6-dehydrosuberyl-CoA semialdehyde (R09836, EC 3.3.2.12). Catalysed by oxepin-CoA hydrolase / 3-oxo-5,6-dehydrosuberyl-CoA semialdehyde dehydrogenase: paaZ (N1037_05235).
5) 3-Oxo-5,6-dehydrosuberyl-CoA semialdehyde <=> 3-Oxo-5,6-dehydrosuberyl-CoA. 3-Oxo-5,6-dehydrosuberyl-CoA semialdehyde + NADP+ + H2O <=> 3-Oxo-5,6-dehydrosuberyl-CoA + NADPH + H+ (R09820, EC 1.2.1.91). Catalysed by oxepin-CoA hydrolase / 3-oxo-5,6-dehydrosuberyl-CoA semialdehyde dehydrogenase: paaZ.
6) 3-Oxo-5,6-dehydrosuberyl-CoA <=> 5-Carboxy-2-pentenoyl-CoA. 3-Oxo-5,6-dehydrosuberyl-CoA + CoA <=> 5-Carboxy-2-pentenoyl-CoA + Acetyl-CoA (R09839, EC 2.3.1.223). Catalysed by 2-(1,2-epoxy-1,2-dihydrophenyl)acetyl-CoA isomerase: paaG, N1037_12610, N1037_20405.
7) 5-Carboxy-2-pentenoyl-CoA <=> (3S)-3-Hydroxyadipyl-CoA. 5-Carboxy-2-pentenoyl-CoA + H2O <=> (3S)-3-Hydroxyadipyl-CoA (R06942, EC 4.2.1.17). Catalysed by 3-hydroxyacyl-CoA dehydrogenase / enoyl-CoA hydratase / 3-hydroxybutyryl-CoA epimerase: N1037_10125.
8) (3S)-3-Hydroxyadipyl-CoA <=> 3-Oxoadipyl-CoA. (3S)-3-Hydroxyadipyl-CoA + NAD+ <=> 3-Oxoadipyl-CoA + NADH + H+ (R06941, EC 1.1.1.157, 1.1.1.35). Catalysed by 3-hydroxybutyryl-CoA dehydrogenase: N1037_03130; 3-hydroxyacyl-CoA dehydrogenase / enoyl-CoA hydratase / 3-hydroxybutyryl-CoA epimerase: N1037_10125.
9) 3-Oxoadipyl-CoA <=> Succinyl-CoA. Succinyl-CoA + Acetyl-CoA <=> CoA + 3-Oxoadipyl-CoA (R00829, EC 2.3.1.16). Catalysed by acetyl-CoA acyltransferase: N1037_04675.

[Reaction sequence 62 (genes listed for only part of it)]
1) GTP <=> 2,5-Diamino-6-(5-phospho-D-ribosylamino)pyrimidin-4(3H)-one. GTP + 4 H2O <=> Formate + 2,5-Diamino-6-(5-phospho-D-ribosylamino)pyrimidin-4(3H)-one + 2 Orthophosphate (R00425, EC 3.5.4.25). Catalysed by GTP cyclohydrolase II: ribA (N1037_01495); 3,4-dihydroxy 2-butanone 4-phosphate synthase / GTP cyclohydrolase II: ribB (N1037_08195).
2) 2,5-Diamino-6-(5-phospho-D-ribosylamino)pyrimidin-4(3H)-one <=> 5-Amino-6-(5'-phosphoribosylamino)uracil. 2,5-Diamino-6-(5-phospho-D-ribosylamino)pyrimidin-4(3H)-one + H2O <=> 5-Amino-6-(5'-phosphoribosylamino)uracil + Ammonia (R03459, EC 3.5.4.26). Catalysed by diaminohydroxyphosphoribosylaminopyrimidine deaminase / 5-amino-6-(5-phosphoribosylamino)uracil reductase: ribD (N1037_08170).
3) 5-Amino-6-(5'-phosphoribosylamino)uracil <=> 5-Amino-6-(5'-phospho-D-ribitylamino)uracil. 5-Amino-6-(5'-phospho-D-ribitylamino)uracil + NADP+ <=> 5-Amino-6-(5'-phosphoribosylamino)uracil + NADPH + H+ (R03458, EC 1.1.1.193). Catalysed by diaminohydroxyphosphoribosylaminopyrimidine deaminase / 5-amino-6-(5-phosphoribosylamino)uracil reductase: ribD.
4) 5-Amino-6-(5'-phospho-D-ribitylamino)uracil <=> 5-Amino-6-(1-D-ribitylamino)uracil. Reaction R07280. No gene is listed for this step.
5) New starting compound: D-Ribulose 5-phosphate <=> L-3,4-Dihydroxybutan-2-one 4-phosphate. D-Ribulose 5-phosphate <=> L-3,4-Dihydroxybutan-2-one 4-phosphate + Formate (R07281, EC 4.1.99.12). Catalysed by 3,4-dihydroxy 2-butanone 4-phosphate synthase: ribB (N1037_21190); 3,4-dihydroxy 2-butanone 4-phosphate synthase / GTP cyclohydrolase II: ribB.
6) 5-Amino-6-(1-D-ribitylamino)uracil + L-3,4-Dihydroxybutan-2-one 4-phosphate <=> 6,7-Dimethyl-8-(D-ribityl)lumazine. 5-Amino-6-(1-D-ribitylamino)uracil + L-3,4-Dihydroxybutan-2-one 4-phosphate <=> 6,7-Dimethyl-8-(D-ribityl)lumazine + 2 H2O + Orthophosphate (R04457, EC 2.5.1.78). Catalysed by 6,7-dimethyl-8-ribityllumazine synthase: N1037_01300, N1037_08200, N1037_21065.
7) 6,7-Dimethyl-8-(D-ribityl)lumazine <=> Riboflavin. 2 6,7-Dimethyl-8-(D-ribityl)lumazine <=> Riboflavin + 5-Amino-6-(1-D-ribitylamino)uracil (R00066, EC 2.5.1.9). Catalysed by riboflavin synthase: N1037_08190.
8) Riboflavin <=> FMN. ATP + Riboflavin <=> ADP + FMN (R00549, EC 2.7.1.26). Catalysed by riboflavin kinase / FMN adenylyltransferase: N1037_16415, N1037_21060.
9) FMN <=> FAD. ATP + FMN <=> Diphosphate + FAD (R00161, EC 2.7.7.2). Catalysed by riboflavin kinase / FMN adenylyltransferase: N1037_16415, N1037_21060.

[Reaction sequence 63]
1) ADP <=> dADP. dADP + Thioredoxin disulfide + H2O <=> Thioredoxin + ADP (R02017, EC 1.17.4.1). Catalysed by ribonucleoside-diphosphate reductase alpha chain: N1037_07495, N1037_12495.
2) dADP <=> dATP. ATP + dADP <=> ADP + dATP (R01137, EC 2.7.4.6). Catalysed by nucleoside-diphosphate kinase: ndk.
3) New starting compound: GDP <=> dGDP. dGDP + Thioredoxin disulfide + H2O <=> GDP + Thioredoxin (R02019, EC 1.17.4.1). Catalysed by ribonucleoside-diphosphate reductase alpha chain: N1037_07495, N1037_12495.
4) dGDP <=> dGTP. ATP + dGDP <=> ADP + dGTP (R01857, EC 2.7.4.6). Catalysed by nucleoside-diphosphate kinase: ndk.
5) New starting compound: CDP <=> dCDP. dCDP + Thioredoxin disulfide + H2O <=> Thioredoxin + CDP (R02024, EC 1.17.4.1). Catalysed by ribonucleoside-diphosphate reductase alpha chain: N1037_07495, N1037_12495.
6) dCDP <=> dCTP. ATP + dCDP <=> ADP + dCTP (R02326, EC 2.7.4.6). Catalysed by nucleoside-diphosphate kinase: ndk.
7) New starting compound: UDP <=> dUDP. dUDP + Thioredoxin disulfide + H2O <=> Thioredoxin + UDP (R02018, EC 1.17.4.1). Catalysed by ribonucleoside-diphosphate reductase alpha chain: N1037_07495, N1037_12495.
8) dUDP <=> dUTP. ATP + dUDP <=> ADP + dUTP (R02331, EC 2.7.4.6). Catalysed by nucleoside-diphosphate kinase: ndk.

[Reaction sequence 64 (genes listed for only part of it)]
1) L-Leucine <=> 4-Methyl-2-oxopentanoate. L-Leucine + 2-Oxoglutarate <=> 4-Methyl-2-oxopentanoate + L-Glutamate (R01090, EC 2.6.1.42). Catalysed by branched-chain amino acid aminotransferase: N1037_00780, N1037_01245, N1037_04550.
2) 4-Methyl-2-oxopentanoate + Enzyme N6-(lipoyl)lysine => [Dihydrolipoyllysine-residue (2-methylpropanoyl)transferase] S-(3-methylbutanoyl)dihydrolipoyllysine. 4-Methyl-2-oxopentanoate + Thiamin diphosphate <=> 3-Methyl-1-hydroxybutyl-ThPP + CO2 (R07601, EC 1.2.4.4). Catalysed by 2-oxoisovalerate dehydrogenase E1 component: N1037_01350. Then: 3-Methyl-1-hydroxybutyl-ThPP + Enzyme N6-(lipoyl)lysine <=> [Dihydrolipoyllysine-residue (2-methylpropanoyl)transferase] S-(3-methylbutanoyl)dihydrolipoyllysine + Thiamin diphosphate (R07602, EC 1.2.4.4). Catalysed by 2-oxoisovalerate dehydrogenase E1 component: N1037_01350.
3) [Dihydrolipoyllysine-residue (2-methylpropanoyl)transferase] S-(3-methylbutanoyl)dihydrolipoyllysine <=> 3-Methylbutanoyl-CoA + Enzyme N6-(dihydrolipoyl)lysine. Reaction R04097. No gene is listed for this step.
4) Enzyme N6-(dihydrolipoyl)lysine <=> Enzyme N6-(lipoyl)lysine. Reaction R07618 (lpdA), as in step 6 of reaction sequence 5.
5) From the product of step 3: 3-Methylbutanoyl-CoA <=> 3-Methylcrotonyl-CoA. 3-Methylbutanoyl-CoA + FAD <=> 3-Methylcrotonyl-CoA + FADH2 (R04095, EC 1.3.8.4, 1.3.8.7). Catalysed by acyl-CoA dehydrogenase: N1037_00360, N1037_06305, N1037_06495, N1037_07965, N1037_15600, N1037_20085, N1037_20225, N1037_20260, N1037_20385, N1037_20455; isovaleryl-CoA dehydrogenase: N1037_09310, N1037_20150, N1037_20155.
6) 3-Methylcrotonyl-CoA <=> 3-Methylglutaconyl-CoA. ATP + 3-Methylcrotonyl-CoA + HCO3- <=> ADP + Orthophosphate + 3-Methylglutaconyl-CoA (R04138, EC 6.4.1.4). Catalysed by 3-methylcrotonyl-CoA carboxylase alpha subunit: N1037_09335, N1037_18035, N1037_20090, N1037_20240; 3-methylcrotonyl-CoA carboxylase beta subunit: N1037_09330, N1037_18040, N1037_20100, N1037_20125, N1037_20235.
7) 3-Methylglutaconyl-CoA <=> (S)-3-Hydroxy-3-methylglutaryl-CoA. (S)-3-Hydroxy-3-methylglutaryl-CoA <=> 3-Methylglutaconyl-CoA + H2O (R02085, EC 4.2.1.18). Catalysed by methylglutaconyl-CoA hydratase: N1037_09345, N1037_18025, N1037_20095.
8) (S)-3-Hydroxy-3-methylglutaryl-CoA <=> Acetoacetate. (S)-3-Hydroxy-3-methylglutaryl-CoA <=> Acetyl-CoA + Acetoacetate (R01360, EC 4.1.3.4). Catalysed by hydroxymethylglutaryl-CoA lyase: N1037_09340, N1037_18030, N1037_20245.

[Reaction sequence 65 (genes listed for only part of it)]
1) Malonyl-[acyl-carrier protein] <=> Malonyl-[acp] methyl ester. Reaction R09543. No gene is listed for this step.
2) Malonyl-[acp] methyl ester <=> 3-Ketoglutaryl-[acp] methyl ester. Malonyl-[acp] methyl ester + Malonyl-[acyl-carrier protein] <=> 3-Ketoglutaryl-[acp] methyl ester + CO2 + Acyl-carrier protein (R10115, EC 2.3.1.179, 2.3.1.41). Catalysed by 3-oxoacyl-[acyl-carrier-protein] synthase I: N1037_14855, fabB; 3-oxoacyl-[acyl-carrier-protein] synthase II: fabF.
3) 3-Ketoglutaryl-[acp] methyl ester <=> 3-Hydroxyglutaryl-[acp] methyl ester. 3-Ketoglutaryl-[acp] methyl ester + NADPH + H+ <=> 3-Hydroxyglutaryl-[acp] methyl ester + NADP+ (R10116, EC 1.1.1.100). Catalysed by 3-oxoacyl-[acyl-carrier protein] reductase: N1037_01905, N1037_03855, N1037_09500, fabG, N1037_14840, N1037_20110.
4) 3-Hydroxyglutaryl-[acp] methyl ester <=> Enoylglutaryl-[acp] methyl ester. 3-Hydroxyglutaryl-[acp] methyl ester <=> Enoylglutaryl-[acp] methyl ester + H2O (R10117, EC 4.2.1.59). Catalysed by 3-hydroxyacyl-[acyl-carrier-protein] dehydratase: fabZ.
5) Enoylglutaryl-[acp] methyl ester <=> Glutaryl-[acp] methyl ester. Enoylglutaryl-[acp] methyl ester + NADPH + H+ <=> Glutaryl-[acp] methyl ester + NADP+ (R10118, EC 1.3.1.10). Catalysed by enoyl-[acyl-carrier protein] reductase I: fabI, N1037_17300.
6) Glutaryl-[acp] methyl ester <=> 3-Ketopimeloyl-[acp] methyl ester. Glutaryl-[acp] methyl ester + Malonyl-[acyl-carrier protein] <=> 3-Ketopimeloyl-[acp] methyl ester + CO2 + Acyl-carrier protein (R10119, EC 2.3.1.179, 2.3.1.41). Catalysed by 3-oxoacyl-[acyl-carrier-protein] synthase I: N1037_14855, fabB; 3-oxoacyl-[acyl-carrier-protein] synthase II: fabF.
7) 3-Ketopimeloyl-[acp] methyl ester <=> 3-Hydroxypimeloyl-[acp] methyl ester. 3-Ketopimeloyl-[acp] methyl ester + NADPH + H+ <=> 3-Hydroxypimeloyl-[acp] methyl ester + NADP+ (R10120, EC 1.1.1.100). Catalysed by 3-oxoacyl-[acyl-carrier protein] reductase: N1037_01905, N1037_03855, N1037_09500, fabG, N1037_14840, N1037_20110.
8) 3-Hydroxypimeloyl-[acp] methyl ester <=> Enoylpimeloyl-[acp] methyl ester. 3-Hydroxypimeloyl-[acp] methyl ester <=> Enoylpimeloyl-[acp] methyl ester + H2O (R10121, EC 4.2.1.59). Catalysed by 3-hydroxyacyl-[acyl-carrier-protein] dehydratase: fabZ.
9) Enoylpimeloyl-[acp] methyl ester <=> Pimeloyl-[acyl-carrier protein] methyl ester. Enoylpimeloyl-[acp] methyl ester + NADPH + H+ <=> Pimeloyl-[acyl-carrier protein] methyl ester + NADP+ (R10122, EC 1.3.1.10). Catalysed by enoyl-[acyl-carrier protein] reductase I: fabI, N1037_17300.
10) Pimeloyl-[acyl-carrier protein] methyl ester <=> Pimeloyl-[acyl-carrier protein]. Reaction R09725. No gene is listed for this step.

[Reaction sequence 66 (genes listed for only part of it)]
1) Glycine <=> L-Serine. Reaction R00945 (N1037_03710, N1037_14790), as in step 1 of reaction sequence 29.
2) L-Serine <=> Hydroxypyruvate. L-Serine + Glyoxylate <=> Hydroxypyruvate + Glycine (R00588, EC 2.6.1.45). Catalysed by alanine-glyoxylate transaminase / serine-glyoxylate transaminase / serine-pyruvate transaminase: N1037_15845.
3) Hydroxypyruvate <=> D-Glycerate. D-Glycerate + NAD+ <=> Hydroxypyruvate + NADH + H+ (R01388, EC 1.1.1.26). Catalysed by glyoxylate reductase: N1037_16615.
4) D-Glycerate <=> 2-Phospho-D-glycerate. D-Glycerate + ATP <=> 2-Phospho-D-glycerate + ADP (R08572, EC 2.7.1.165). Catalysed by glycerate 2-kinase: N1037_02275.
5) 2-Phospho-D-glycerate <=> Phosphoenolpyruvate. Reaction R00658 (eno), as in step 2 of reaction sequence 12.
6) Phosphoenolpyruvate <=> Oxaloacetate. Reaction R00345. No gene is listed for this step.
7) Oxaloacetate <=> (S)-Malate. Reaction R00342 (mdh), as in step 10 of reaction sequence 5.
8) (S)-Malate <=> L-Malyl-CoA. Reaction R01256. No gene is listed for this step.
9) L-Malyl-CoA <=> Glyoxylate. Reaction R00473 (N1037_03410), as in step 10 of reaction sequence 3.
10) Glyoxylate <=> Glycine. Reaction R00588 (N1037_15845), as in step 2 of reaction sequence 66.

[Reaction sequence 67 (genes listed for only part of it)]
1) L-Aspartate <=> 4-Phospho-L-aspartate. Reaction R00480 (N1037_15630), as in step 1 of reaction sequence 10.
2) 4-Phospho-L-aspartate <=> L-Aspartate 4-semialdehyde. Reaction R02291 (N1037_02220), as in step 2 of reaction sequence 10.
3) L-Aspartate 4-semialdehyde <=> L-Homoserine. L-Homoserine + NAD+ <=> L-Aspartate 4-semialdehyde + NADH + H+ (R01773, EC 1.1.1.3). Catalysed by homoserine dehydrogenase: N1037_08040. Alternatively: L-Homoserine + NADP+ <=> L-Aspartate 4-semialdehyde + NADPH + H+ (R01775, EC 1.1.1.3). Catalysed by homoserine dehydrogenase: N1037_08040.
4) L-Homoserine <=> O-Succinyl-L-homoserine. Succinyl-CoA + L-Homoserine <=> CoA + O-Succinyl-L-homoserine (R01777, EC 2.3.1.46). Catalysed by homoserine O-succinyltransferase/O-acetyltransferase: metA (N1037_11290).
5) O-Succinyl-L-homoserine <=> L-Cystathionine. Reaction R03260. No gene is listed for this step.
6) From the product of step 3: L-Homoserine <=> O-Phospho-L-homoserine. Reaction R01771. No gene is listed for this step.
7) O-Phospho-L-homoserine <=> L-Cystathionine. Reaction R13363. No gene is listed for this step.
8) L-Cystathionine <=> L-Homocysteine. L-Cystathionine + H2O <=> L-Homocysteine + Ammonia + Pyruvate (R01286, EC 4.4.1.13). Catalysed by cysteine-S-conjugate beta-lyase: metC (N1037_06055); cysteine-S-conjugate beta-lyase: N1037_02930.
9) L-Homocysteine <=> L-Methionine. 5-Methyltetrahydrofolate + L-Homocysteine <=> Tetrahydrofolate + L-Methionine (R00946, EC 2.1.1.13). Catalysed by 5-methyltetrahydrofolate--homocysteine methyltransferase: N1037_12015, bmt (N1037_13415).

[Reaction sequence 68]
1) L-Glutamine <=> Carbamoyl phosphate. 2 ATP + L-Glutamine + HCO3- + H2O <=> 2 ADP + Orthophosphate + L-Glutamate + Carbamoyl phosphate (R00575, EC 6.3.5.5). Catalysed by carbamoyl-phosphate synthase large subunit: carB (N1037_16190); carbamoyl-phosphate synthase small subunit: carA (N1037_07075).
2) Carbamoyl phosphate <=> N-Carbamoyl-L-aspartate. Carbamoyl phosphate + L-Aspartate <=> Orthophosphate + N-Carbamoyl-L-aspartate (R01397, EC 2.1.3.2). Catalysed by aspartate carbamoyltransferase catalytic subunit: N1037_04040.
3) N-Carbamoyl-L-aspartate <=> (S)-Dihydroorotate. (S)-Dihydroorotate + H2O <=> N-Carbamoyl-L-aspartate (R01993, EC 3.5.2.3). Catalysed by dihydroorotase: pyrC (N1037_04025), pyrC (N1037_09635).
4) (S)-Dihydroorotate <=> Orotate. (S)-Dihydroorotate + Quinone <=> Orotate + Hydroquinone (R01868, EC 1.3.5.2). Catalysed by dihydroorotate dehydrogenase: N1037_10190.
5) Orotate + 5-Phospho-alpha-D-ribose 1-diphosphate <=> Orotidine 5'-phosphate. Orotidine 5'-phosphate + Diphosphate <=> Orotate + 5-Phospho-alpha-D-ribose 1-diphosphate (R01870, EC 2.4.2.10). Catalysed by orotate phosphoribosyltransferase: N1037_09630.
6) Orotidine 5'-phosphate <=> UMP. Orotidine 5'-phosphate <=> UMP + CO2 (R00965, EC 4.1.1.23). Catalysed by orotidine-5'-phosphate decarboxylase: pyrF (N1037_19280).

[Reaction sequence 69]
1) UDP <=> dUDP. Reaction R02018 (N1037_07495, N1037_12495), as in step 7 of reaction sequence 63.
2) dUDP <=> dUTP. Reaction R02331 (ndk), as in step 8 of reaction sequence 63.
3) dUTP <=> dUMP. dUTP + H2O <=> dUMP + Diphosphate (R02100, EC 3.6.1.23). Catalysed by dUTP diphosphatase: dut (N1037_05345).
4) dUMP <=> dTMP. dUMP + 5,10-Methylenetetrahydrofolate <=> Dihydrofolate + dTMP (R02101, EC 2.1.1.45). Catalysed by thymidylate synthase: N1037_14350.
5) dTMP <=> dTDP. ATP + dTMP <=> ADP + dTDP (R02094, EC 2.7.4.9). Catalysed by dTMP kinase: tmk (N1037_16730).
6) dTDP <=> dTTP. ATP + dTDP <=> ADP + dTTP (R02093, EC 2.7.4.6). Catalysed by nucleoside-diphosphate kinase: ndk.

[Reaction sequence 70]
1) L-Tyrosine <=> 3-(4-Hydroxyphenyl)pyruvate. L-Tyrosine + 2-Oxoglutarate <=> 3-(4-Hydroxyphenyl)pyruvate + L-Glutamate (R00734, EC 2.6.1.1, 2.6.1.9). Catalysed by aspartate aminotransferase: N1037_14375, N1037_22875; aspartate aminotransferase: N1037_16810, N1037_18670; histidinol-phosphate aminotransferase: N1037_15835, hisC.
2) 3-(4-Hydroxyphenyl)pyruvate <=> Homogentisate. 3-(4-Hydroxyphenyl)pyruvate + Oxygen <=> Homogentisate + CO2 (R02521, EC 1.13.11.27). Catalysed by 4-hydroxyphenylpyruvate dioxygenase: hppD (N1037_08345).
3) Homogentisate <=> 4-Maleylacetoacetate. Homogentisate + Oxygen <=> 4-Maleylacetoacetate (R02519, EC 1.13.11.5). Catalysed by homogentisate 1,2-dioxygenase: hmgA (N1037_02360).
4) 4-Maleylacetoacetate <=> 4-Fumarylacetoacetate (R03181, EC 5.2.1.2). Catalysed by maleylacetoacetate isomerase: maiA (N1037_02330), maiA (N1037_21110).
5) 4-Fumarylacetoacetate <=> Acetoacetate + Fumarate. Acetoacetate + Fumarate <=> 4-Fumarylacetoacetate + H2O (R01364, EC 3.7.1.2). Catalysed by fumarylacetoacetase: fahA (N1037_02355).

[Reaction sequence 71 (genes listed for only part of it)]
1) D-Erythrose 4-phosphate <=> 4-Phospho-D-erythronate. Reaction R01825. No gene is listed for this step.
2) 4-Phospho-D-erythronate <=> 2-Oxo-3-hydroxy-4-phosphobutanoate. Reaction R04210. No gene is listed for this step.
3) 2-Oxo-3-hydroxy-4-phosphobutanoate <=> O-Phospho-4-hydroxy-L-threonine. O-Phospho-4-hydroxy-L-threonine + 2-Oxoglutarate <=> 2-Oxo-3-hydroxy-4-phosphobutanoate + L-Glutamate (R05085, EC 2.6.1.52). Catalysed by phosphoserine aminotransferase: N1037_00075.
4) O-Phospho-4-hydroxy-L-threonine <=> 2-Amino-3-oxo-4-phosphonooxybutyrate. O-Phospho-4-hydroxy-L-threonine + NAD+ <=> 2-Amino-3-oxo-4-phosphonooxybutyrate + NADH + H+ (R05681, EC 1.1.1.262). Catalysed by 4-hydroxythreonine-4-phosphate dehydrogenase: pdxA (N1037_13720).
5) 2-Amino-3-oxo-4-phosphonooxybutyrate <=> 3-Amino-2-oxopropyl phosphate. 2-Amino-3-oxo-4-phosphonooxybutyrate <=> 3-Amino-2-oxopropyl phosphate + CO2 (R07406, EC 1.1.1.262). Catalysed by 4-hydroxythreonine-4-phosphate dehydrogenase: pdxA.
6) 3-Amino-2-oxopropyl phosphate <=> Pyridoxine phosphate. 3-Amino-2-oxopropyl phosphate + 1-Deoxy-D-xylulose 5-phosphate <=> Pyridoxine phosphate + Orthophosphate + 2 H2O (R05838, EC 2.6.99.2). Catalysed by pyridoxine 5-phosphate synthase: N1037_03025.
7) Pyridoxine phosphate <=> Pyridoxal phosphate. Pyridoxine phosphate + Oxygen <=> Hydrogen peroxide + Pyridoxal phosphate (R00278, EC 1.4.3.5). Catalysed by pyridoxamine 5'-phosphate oxidase: pdxH (N1037_12515).

[Reaction sequence 72 (genes listed for only part of it)]
1) Betaine <=> N,N-Dimethylglycine. Reaction R13016. No gene is listed for this step.
2) N,N-Dimethylglycine <=> Sarcosine. N,N-Dimethylglycine + Tetrahydrofolate + Electron-transferring flavoprotein <=> Sarcosine + 5,10-Methylenetetrahydrofolate + Reduced electron-transferring flavoprotein (R01565, EC 1.5.8.4). Catalysed by dimethylglycine dehydrogenase: N1037_01610, N1037_13200, N1037_16595.
3) Sarcosine <=> Glycine. Sarcosine + H2O + Oxygen <=> Glycine + Formaldehyde + Hydrogen peroxide (R00610, EC 1.5.3.1). Catalysed by sarcosine oxidase, subunit alpha: N1037_10705; sarcosine oxidase, subunit beta: N1037_10695; sarcosine oxidase, subunit delta: N1037_10700; sarcosine oxidase, subunit gamma: N1037_10710. Alternatively: Sarcosine + Tetrahydrofolate + Oxygen <=> Glycine + 5,10-Methylenetetrahydrofolate + Hydrogen peroxide (R12967, EC 1.5.3.24). Catalysed by sarcosine oxidase, subunit alpha: N1037_10705; sarcosine oxidase, subunit beta: N1037_10695; sarcosine oxidase, subunit delta: N1037_10700; sarcosine oxidase, subunit gamma: N1037_10710.
4) Glycine <=> L-Serine. Reaction R00945 (N1037_03710, N1037_14790), as in step 1 of reaction sequence 29.
5) L-Serine <=> Pyruvate. L-Serine <=> Pyruvate + Ammonia (R00220, EC 4.3.1.17, 4.3.1.19). Catalysed by L-serine dehydratase: N1037_15755; threonine dehydratase: N1037_00125, ilvA (N1037_00750), N1037_17325.

[Reaction sequence 73 (genes listed for only part of it)]
1) L-Tryptophan <=> L-Formylkynurenine. L-Tryptophan + Oxygen <=> L-Formylkynurenine (R00678, EC 1.13.11.11). Catalysed by tryptophan 2,3-dioxygenase: kynA (N1037_09160).
2) L-Formylkynurenine <=> L-Kynurenine. Reaction R01959. No gene is listed for this step.
3) L-Kynurenine <=> 3-Hydroxy-L-kynurenine. Reaction R01960. No gene is listed for this step.
4) 3-Hydroxy-L-kynurenine <=> 3-Hydroxyanthranilate. 3-Hydroxy-L-kynurenine + H2O <=> 3-Hydroxyanthranilate + L-Alanine (R02668, EC 3.7.1.3). Catalysed by kynureninase: kynU (N1037_09165).
5) 3-Hydroxyanthranilate <=> 2-Amino-3-carboxymuconate semialdehyde. Reaction R02665. No gene is listed for this step.

Name of this pathway: Metabolic pathways - Phaeobacter sp. G2
KEGG pathway phae01100
